L-valine degradation III (oxidative Stickland reaction) in an organism or community that the file does not name
Subsystem of MAG1 (Sahak212/metabolic_models), a genome-scale metabolic model of an organism or community that the file does not name. It holds 3 reactions and 1 gene.

- 2-Oxoglutarate + L-Leucine ⇌ L-Glutamate + 4MOP in the cytosol. L-Leucine:2-oxoglutarate aminotransferase (EC 2.6.1.42), encoded by gnl_Prokka_MAG1_2_1670198_1671064.
- 2-Oxoglutarate + L-Valine ⇌ L-Glutamate + 3-Methyl-2-oxobutanoate in the cytosol. L-Valine:2-oxoglutarate aminotransferase (EC 2.6.1.42), encoded by gnl_Prokka_MAG1_2_1670198_1671064.
- 2-Oxoglutarate + L-Isoleucine ⇌ L-Glutamate + 3MOP in the cytosol. L-Isoleucine:2-oxoglutarate aminotransferase (EC 2.6.1.42), encoded by gnl_Prokka_MAG1_2_1670198_1671064.